Cardiolipin Biosynthesis CL(20:5(5Z,8Z,11Z,14Z,17Z)/18:1(9Z)/18:2(9Z,12Z)/22:6(4Z,7Z,10Z,13Z,16Z,19Z)) (PW327147)

Organism: Mus musculus
Category: Metabolic
Propagated by homology from PW242877

Description:
Cardiolipin (CL) is an important component of the inner mitochondrial membrane where it constitutes about 20% of the total lipid composition. It is essential for the optimal function of numerous enzymes that are involved in mitochondrial energy metabolism (Wikipedia). Cardiolipin biosynthesis occurs mainly in the mitochondria, but there also exists an alternative synthesis route for CDP-diacylglycerol that takes place in the endoplasmic reticulum. This second route may supplement this pathway. All membrane-localized enzymes are coloured dark green in the image. First, dihydroxyacetone phosphate (or glycerone phosphate) from glycolysis is used by the cytosolic enzyme glycerol-3-phosphate dehydrogenase [NAD(+)] to synthesize sn-glycerol 3-phosphate. Second, the mitochondrial outer membrane enzyme glycerol-3-phosphate acyltransferase esterifies an acyl-group to the sn-1 position of sn-glycerol 3-phosphate to form 1-acyl-sn-glycerol 3-phosphate (lysophosphatidic acid or LPA). Third, the enzyme 1-acyl-sn-glycerol-3-phosphate acyltransferase converts LPA into phosphatidic acid (PA or 1,2-diacyl-sn-glycerol 3-phosphate) by esterifying an acyl-group to the sn-2 position of the glycerol backbone. PA is then transferred to the inner mitochondrial membrane to continue cardiolipin synthesis. Fourth, magnesium-dependent phosphatidate cytidylyltransferase catalyzes the conversion of PA into CDP-diacylglycerol. Fifth, CDP-diacylglycerol--glycerol-3-phosphate 3-phosphatidyltransferase synthesizes phosphatidylglycerophosphate (PGP). Sixth, phosphatidylglycerophosphatase and protein-tyrosine phosphatase dephosphorylates PGP to form phosphatidylglycerol (PG). Last, cardiolipin synthase catalyzes the synthesis of cardiolipin by transferring a phosphatidyl group from a second CDP-diacylglycerol to PG. It requires a divalent metal cation cofactor.

Reactions among these elements:
1. Dihydroxyacetone phosphate + NADH => Glycerol 3-phosphate + NAD; catalysed by Glycerol-3-phosphate dehydrogenase [NAD(+)], cytoplasmic (Gpd1)
2. Eicosapentaenoyl-CoA + Glycerol 3-phosphate => Coenzyme A + LysoPA(20:5(5Z,8Z,11Z,14Z,17Z)/0:0); catalysed by Glycerol-3-phosphate acyltransferase (Gpam)

Proteins:
Glycerol-3-phosphate dehydrogenase [NAD(+)], cytoplasmic (Gpd1, P13707); Glycerol-3-phosphate dehydrogenase [NAD(+)], cytoplasmic (Gpd1, Q5DTS5); 1-Acyl-sn-glycerol-3-phosphate acyltransferase epsilon (Agpat5, Q9D1E8); 1-acyl-sn-glycerol-3-phosphate acyltransferase epsilon (Agpat5, Q8CGN6); Phosphatidate cytidylyltransferase 2 (Cds2, Q99L43); Phosphatidate cytidylyltransferase 2 (Cds2, Q6NSU1); CDP-diacylglycerol--glycerol-3-phosphate 3-phosphatidyltransferase, mitochondrial (Pgs1, Q8BHF7); CDP-diacylglycerol--glycerol-3-phosphate 3-phosphatidyltransferase, mitochondrial (Pgs1, Q8R4R7); Phosphatidylglycerophosphatase and protein-tyrosine phosphatase 1 (Ptpmt1, Q66GT5); Phosphatidylglycerophosphatase and protein-tyrosine phosphatase 1 (Ptpmt1, Q9D622); Glycerol-3-phosphate acyltransferase; Cardiolipin synthase

Genes in the diagram:
Gpam, Crls1

Metabolites:
CDP-DG(18:2(9Z,12Z)/22:6(4Z,7Z,10Z,13Z,16Z,19Z)); Coenzyme A; Cytidine monophosphate; Cytidine triphosphate; Dihydroxyacetone phosphate; Eicosapentaenoyl-CoA; Glycerol 3-phosphate; Hydrogen Ion; LysoPA(20:5(5Z,8Z,11Z,14Z,17Z)/0:0); NAD; NADH; Oleoyl-CoA; PA(20:5(5Z,8Z,11Z,14Z,17Z)/18:1(9Z)); PG(16:0/16:0); Phosphate; Pyrophosphate; Water